One subsystem of AGORA2 Klebsiella pneumoniae subsp pneumoniae KPNIH22, a genome-scale metabolic model of Klebsiella pneumoniae subsp pneumoniae KPNIH22, version 2.01: 15 reactions and 24 genes.
Reactions are grouped by the subsystem they have in other AGORA2 strains.

1. 4-amino-5-hydroxymethyl-2-methylpyrimidine synthetase
   5-amino-1-(5-phospho-D-ribosyl)imidazole + H2O → 4-Amino-5-hydroxymethyl-2-methylpyrimidine + glycolaldehyde + 0.5 O2 + phosphate  (cytoplasm)
   Genes: KPNIH22_RS04365
   MetaNetX MNXR80464

2. hydroxymethylpyrimidine kinase (ATP), EC 2.7.1.49
   4-Amino-5-hydroxymethyl-2-methylpyrimidine + ATP → 4-Amino-2-methyl-5-phosphomethylpyrimidine + ADP + H+  (cytoplasm)
   Genes: KPNIH22_RS26925
   MetaNetX MNXR2985

3. phosphomethylpyrimidine kinase, EC 2.7.4.7
   4-Amino-2-methyl-5-phosphomethylpyrimidine + ATP → 2-Methyl-4-amino-5-hydroxymethylpyrimidine diphosphate + ADP  (cytoplasm)
   Genes: 1168063.3.207_18.peg
   MetaNetX MNXR69768

4. thiamine-phosphate diphosphorylase, EC 2.5.1.3
   2-Methyl-4-amino-5-hydroxymethylpyrimidine diphosphate + 4-Methyl-5-(2-phosphoethyl)-thiazole + H+ → Diphosphate + Thiamin monophosphate  (cytoplasm)
   Genes: KPNIH22_RS04360
   MetaNetX MNXR55960

5. Thiamin Phosphatase, EC 3.1.3.1, 3.1.3.100, 3.1.3.2
   H2O + Thiamin monophosphate → phosphate + Thiamin  (cytoplasm)
   Genes: WP_002911505.1
   KEGG R02135; MetaNetX MNXR104823

6. thiamine kinase, EC 2.7.1.89
   ATP + Thiamin → ADP + H+ + Thiamin monophosphate  (cytoplasm)
   Genes: WP_004150819.1 or KPNIH22_RS09760 or WP_004146797.1

7. thiamine-phosphate kinase, EC 2.7.4.16
   ATP + Thiamin monophosphate → ADP + Thiamine diphosphate  (cytoplasm)
   Genes: KPNIH22_RS23710 or WP_002891357.1

8. Thiamine-phosphate diphosphorylase
   2-Methyl-4-amino-5-hydroxymethylpyrimidine diphosphate + 4-Methyl-5-[2-(phosphonooxy)ethyl]-1,3-thiazole-2-carboxylate + 2 H+ ⇌ CO2 + Diphosphate + Thiamin monophosphate  (cytoplasm)
   Genes: 1168063.3.4798_5.peg

9. thiaminase, EC 3.5.99.2
   H2O + Thiamin → 4-Amino-5-hydroxymethyl-2-methylpyrimidine + 4-Methyl-5-(2-hydroxyethyl)-thiazole + H+  (cytoplasm)
   Genes: WP_002894749.1 or WP_004151545.1 or KPNIH22_RS23005
   MetaNetX MNXR5106

10. hydroxyethylthiazole kinase, EC 2.7.1.50
   4-Methyl-5-(2-hydroxyethyl)-thiazole + ATP → 4-Methyl-5-(2-phosphoethyl)-thiazole + ADP + H+  (cytoplasm)
   Genes: KPNIH22_RS26930 or WP_004151131.1
   MetaNetX MNXR2946

11. 4-amino-2-methyl-5-phosphomethylpyrimidine synthetase
   5-amino-1-(5-phospho-D-ribosyl)imidazole + H2O + NAD+ → 4-Amino-2-methyl-5-phosphomethylpyrimidine + 2 Formate + 3 H+ + NADH  (cytoplasm)
   MetaNetX MNXR68362

12. 4-amino-2-methyl-5-phosphomethylpyrimidine synthetase
   5-amino-1-(5-phospho-D-ribosyl)imidazole + S-Adenosyl-L-methionine → 4-Amino-2-methyl-5-phosphomethylpyrimidine + carbon monoxide + 5-Deoxyadenosine + Formate + 2 H+ + L-methionine  (cytoplasm)
   Genes: 1168063.3.4797_16.peg

13. tRNA uracil 4-sulfurtransferase
   Adenylyl-[ThiS protein] + S-sulfanylcysteine-[IscS protein] + NADPH ⇌ AMP + HS-[IscS protein] + NADP+ + Thiocarboxy-[ThiS protein]  (cytoplasm)
   Genes: 1168063.3.868_15.peg

14. Thiazole synthase
   1-deoxy-D-xylulose 5-phosphate + Iminoglycine + Thiocarboxy-[ThiS protein] ⇌ 2-[(2R,5Z)-2-Carboxy-4-methylthiazol-5(2H)-ylidene]ethyl phosphate + 2 H2O + H+ + [ThiS protein]  (cytoplasm)
   Genes: 1168063.3.4801.peg

15. thiazole phosphate synthesis
   ATP + L-cysteine + 1-deoxy-D-xylulose 5-phosphate + L-tyrosine → 4-Hydroxy-benzyl alcohol + 4-Methyl-5-(2-phosphoethyl)-thiazole + L-alanine + AMP + CO2 + H2O + H+ + Diphosphate  (cytoplasm)
   Genes: WP_002908867.1 and (KPNIH22_RS04350 or WP_002884183.1) and KPNIH22_RS04355 and unknown genes and KPNIH22_RS04345
   MetaNetX MNXR69971

Subsystem: Thiamine metabolism